Pathway: Steroid degradation - Bacillus sp. 1NLA3E
KEGG pathway baci00984
Organism: Bacillus sp. 1NLA3E (Prokaryotes > Bacteria > Bacilli > Bacillus)
Genes are placed on KEGG's reference pathway by orthology. The organism may not use every step.
Class: Metabolism > Xenobiotics biodegradation and metabolism

## Reactions
- 3-[(3aS,4S,5R,7aS)-5-Hydroxy-7a-methyl-1-oxooctahydro-1H-inden-4-yl]-3-oxopropanoyl-CoA => Acetyl-CoA + (3aS,4S,5R,7aS)-5-Hydroxy-7a-methyl-1-oxooctahydro-1H-indene-4-carboxyl-CoA. 3-[(3aS,4S,5R,7aS)-5-Hydroxy-7a-methyl-1-oxooctahydro-1H-inden-4-yl]-3-oxopropanoyl-CoA + CoA <=> (3aS,4S,5R,7aS)-5-Hydroxy-7a-methyl-1-oxooctahydro-1H-indene-4-carboxyl-CoA + Acetyl-CoA (R13479, EC 2.3.1.16). Catalysed by acetyl-CoA acyltransferase: B1NLA3E_18815.
- 9-Carboxy-6-methyl-3,7-dioxononanoyl-CoA => Acetyl-CoA + 7-Carboxy-4-methyl-5-oxoheptanoyl-CoA. 9-Carboxy-6-methyl-3,7-dioxononanoyl-CoA + CoA <=> 7-Carboxy-4-methyl-5-oxoheptanoyl-CoA + Acetyl-CoA (R13483, EC 2.3.1.16). Catalysed by acetyl-CoA acyltransferase: B1NLA3E_18815.
- Propanal <=> Propanoyl-CoA. Propanal + NAD+ + CoA <=> Propanoyl-CoA + NADH + H+ (R09097, EC 1.2.1.87). Catalysed by acetaldehyde/propanal dehydrogenase: B1NLA3E_08430, B1NLA3E_09190, B1NLA3E_13975.
- 3,24-Dioxocholest-4-en-26-oyl-CoA => Propanoyl-CoA + 3-Oxochol-4-en-24-oyl-CoA. 3,24-Dioxocholest-4-en-26-oyl-CoA + CoA <=> 3-Oxochol-4-en-24-oyl-CoA + Propanoyl-CoA (R13467, EC 2.3.1.16). Catalysed by acetyl-CoA acyltransferase: B1NLA3E_18815.
- 3,22-Dioxochol-4-en-24-oyl-CoA => Acetyl-CoA + 3-Oxopregnene-20-carboxyl-CoA. 3,22-Dioxochol-4-en-24-oyl-CoA + CoA <=> 3-Oxopregnene-20-carboxyl-CoA + Acetyl-CoA (R13471, EC 2.3.1.16). Catalysed by acetyl-CoA acyltransferase: B1NLA3E_18815.
